Organism: Saccharomyces cerevisiae S288C
Source: YMDB

Reactions of these enzymes among the pathway's metabolites
1. PA(12:0/15:1(11Z)) + Hydrogen Ion + Cytidine triphosphate => Pyrophosphate + CDP-DG(12:0/15:1(11Z)); enzyme: Phosphatidate cytidylyltransferase (CDS1), Phosphatidate cytidylyltransferase, mitochondrial (TAM41)
2. CDP-DG(12:0/15:1(11Z)) + Glycerol 3-phosphate => PGP(16:0/16:0) + Hydrogen Ion + Cytidine monophosphate; enzyme: CDP-diacylglycerol--glycerol-3-phosphate 3-phosphatidyltransferase (PGS1)
3. PGP(16:0/16:0) + water => phosphate + PG(16:0/16:0); enzyme: Phosphatidylglycerophosphatase GEP4, mitochondrial (GEP4)
4. PG(16:0/16:0) + CDP-DG(15:1(11Z)/20:1(11Z)) => Cytidine monophosphate + Hydrogen Ion + CL(12:0/15:1(11Z)/15:1(11Z)/20:1(11Z)); enzyme: Cardiolipin synthase (CRD1)
5. CL(12:0/15:1(11Z)/15:1(11Z)/20:1(11Z)) => 1-MLCL(0:0/16:0/16:0/16:0); enzyme: Cld1p (N1P9W4)
6. 2-MLCL(16:0/16:0/16:0/0:0) => CL(12:0/15:1(11Z)/15:1(11Z)/20:1(11Z)); enzyme: Taz1p (N1NWI7)

Proteins
Probable 1-acyl-sn-glycerol-3-phosphate acyltransferase (SLC1, YDL052C, P33333); Glycerol-3-phosphate O-acyltransferase 1 (GPT1, YBL011W, P32784); Glycerol-3-phosphate O-acyltransferase 2 (GPT2, YKR067W, P36148); Lysophospholipid acyltransferase (ALE1, YOR175C, Q08548); CDP-diacylglycerol--glycerol-3-phosphate 3-phosphatidyltransferase (PGS1, YCL004W, P25578); Phosphatidate cytidylyltransferase (CDS1, YBR029C, P38221); Cardiolipin synthase (CRD1, YDL142C, Q07560); Lipase 5 (TGL5, YOR081C, Q12043); Lipase 4 (TGL4, YKR089C, P36165); Phosphatidylglycerophosphatase GEP4, mitochondrial (GEP4, YHR100C, P38812); Taz1p (N1NWI7); Cld1p (N1P9W4); Mitochondrial distribution and morphology protein 35 (MDM35, YKL053C-A, O60200); Mitochondrial distribution and morphology protein 10 (MDM10, YAL010C, P18409); Maintenance of mitochondrial morphology protein 1 (MMM1, YLL006W, P41800); Mitochondrial distribution and morphology protein 34 (MDM34, YGL219C, P53083); Phosphatidate cytidylyltransferase, mitochondrial (TAM41, YGR046W, P53230); Protein UPS1, mitochondrial (UPS1, YLR193C, Q05776); Lysophosphatidic acid:oleoyl-CoA acyltransferase 1 (LOA1, YPR139C, Q06508); Mitochondrial distribution and morphology protein 12 (MDM12, YOL009C, Q92328)

Metabolites
Coenzyme A; Glycerol 3-phosphate; Pyrophosphate; LPA(16:0/0:0); Cytidine triphosphate; Palmityl-CoA; Dihydroxyacetone phosphate; Cytidine monophosphate; NADPH; NADP; hexadec-2-enoyl-CoA; palmitoyl-CoA; hydron; water; phosphate; PA(16:0/16:1(9Z)); CL(12:0/15:1(11Z)/15:1(11Z)/20:1(11Z)); 1-MLCL(0:0/16:0/16:0/16:0); 2-MLCL(16:0/16:0/16:0/0:0); CDP-DG(12:0/15:1(11Z)); CDP-DG(15:1(11Z)/20:1(11Z)); PA(12:0/15:1(11Z)); PGP(16:0/16:0); PG(16:0/16:0); Glycerone phosphate

Pathway: Cardiolipin Biosynthesis CL(12:0/15:1(11Z)/15:1(11Z)/20:1(11Z)) (PW006936)